Lipid Metabolism in an organism or community that the file does not name
Subsystem of SRR9275142.asm1 (Gibbons-Lab/2021_microbiome_course_data), a genome-scale metabolic model of an organism or community that the file does not name. It holds 7 reactions and 3 genes.
The model file names no subsystems; reactions are grouped by the subsystem or pathway that their identifiers have in BiGG, VMH, KEGG or MetaCyc, so a group may be only a fragment of its pathway.

1. Transport by Glut-5 Transporter into Extracellular Space
   D-Glucarate [extracellular space] ⇌ D-Glucarate [cytosol]

2. Glycerate kinase
   ATP + (R)-Glycerate → 3-Phospho-D-glycerate + ADP + H+  (cytosol)
   Genes: k141_38_19

3. Glycerophosphodiester phosphodiesterase (Glycerophosphocholine)
   Sn-Glycero-3-phosphocholine + H2O → Choline + Glycerol 3-phosphate + H+  (extracellular space)
   Genes: k141_48_34

4. Glycerophosphodiester phosphodiesterase (Glycerophosphoethanolamine)
   Glycerophosphoglycerol + H2O → Glycerol 3-phosphate + Glycerol + H+  (extracellular space)
   Genes: k141_48_34

5. Glycerophosphodiester phosphodiesterase (Glycerophosphoserine)
   Glycerophosphoserine + H2O → Glycerol 3-phosphate + H+ + L-Serine  (extracellular space)
   Genes: k141_48_34

6. Glycerophosphodiester phosphodiesterase (Glycerophosphoglycerol)
   Glycerophosphoglycerol [extracellular space] + H2O [cytosol] → Glycerol 3-phosphate [cytosol] + Glycerol [cytosol] + H+ [cytosol]
   Genes: k141_48_34

7. NAD diphosphatase, peroxisomal
   H2O + NAD+ ⇌ AMP + NMN + 2 H+  (cytosol)
   Genes: k141_39_66